Cardiolipin Biosynthesis CL(i-12:0/a-21:0/i-12:0/i-13:0)[rac] (SMP0369852)

Organism: Homo sapiens
Category: Metabolite Pathway / Metabolic

Description
Cardiolipin (CL) is an important component of the inner mitochondrial membrane where it constitutes about 20% of the total lipid composition. It is essential for the optimal function of numerous enzymes that are involved in mitochondrial energy metabolism (Wikipedia). Cardiolipin biosynthesis occurs mainly in the mitochondria, but there also exists an alternative synthesis route for CDP-diacylglycerol that takes place in the endoplasmic reticulum. This second route may supplement this pathway. All membrane-localized enzymes are coloured dark green in the image. First, dihydroxyacetone phosphate (or glycerone phosphate) from glycolysis is used by the cytosolic enzyme glycerol-3-phosphate dehydrogenase [NAD(+)] to synthesize sn-glycerol 3-phosphate. Second, the mitochondrial outer membrane enzyme glycerol-3-phosphate acyltransferase esterifies an acyl-group to the sn-1 position of sn-glycerol 3-phosphate to form 1-acyl-sn-glycerol 3-phosphate (lysophosphatidic acid or LPA). Third, the enzyme 1-acyl-sn-glycerol-3-phosphate acyltransferase converts LPA into phosphatidic acid (PA or 1,2-diacyl-sn-glycerol 3-phosphate) by esterifying an acyl-group to the sn-2 position of the glycerol backbone. PA is then transferred to the inner mitochondrial membrane to continue cardiolipin synthesis. Fourth, magnesium-dependent phosphatidate cytidylyltransferase catalyzes the conversion of PA into CDP-diacylglycerol. Fifth, CDP-diacylglycerol--glycerol-3-phosphate 3-phosphatidyltransferase synthesizes phosphatidylglycerophosphate (PGP). Sixth, phosphatidylglycerophosphatase and protein-tyrosine phosphatase dephosphorylates PGP to form phosphatidylglycerol (PG). Last, cardiolipin synthase catalyzes the synthesis of cardiolipin by transferring a phosphatidyl group from a second CDP-diacylglycerol to PG. It requires a divalent metal cation cofactor.

Reactions among these elements
1. Dihydroxyacetone phosphate + NADH => Glycerol 3-phosphate + NAD; catalysed by Glycerol-3-phosphate dehydrogenase [NAD(+)], cytoplasmic (GPD1)
2. Isododecanoyl-CoA + Glycerol 3-phosphate => Coenzyme A + LysoPA(i-12:0/0:0); catalysed by Glycerol-3-phosphate acyltransferase (GPAM)
3. LysoPA(i-12:0/0:0) + Anteisoheneicosanoyl-CoA => PA(i-12:0/a-21:0) + Coenzyme A; catalysed by 1-Acyl-sn-glycerol-3-phosphate acyltransferase epsilon (AGPAT5)
4. Cytidine triphosphate + PA(i-12:0/a-21:0) => Pyrophosphate + CDP-DG(i-12:0/a-21:0); catalysed by Phosphatidate cytidylyltransferase 2 (CDS2)
5. CDP-DG(i-12:0/a-21:0) + Glycerol 3-phosphate => PGP(i-12:0/a-21:0) + Cytidine monophosphate; catalysed by CDP-diacylglycerol--glycerol-3-phosphate 3-phosphatidyltransferase, mitochondrial (PGS1)

Proteins
Glycerol-3-phosphate dehydrogenase [NAD(+)], cytoplasmic (GPD1, P21695); 1-Acyl-sn-glycerol-3-phosphate acyltransferase epsilon (AGPAT5, Q9NUQ2); Phosphatidate cytidylyltransferase 2 (CDS2, O95674); CDP-diacylglycerol--glycerol-3-phosphate 3-phosphatidyltransferase, mitochondrial (PGS1, Q32NB8); Phosphatidylglycerophosphatase and protein-tyrosine phosphatase 1 (PTPMT1, Q8WUK0); Cardiolipin synthase (CRLS1, Q9UJA2); Glycerol-3-phosphate acyltransferase

Genes in the diagram
GPAM

Metabolites
Anteisoheneicosanoyl-CoA; CDP-DG(i-12:0/a-21:0); CDP-DG(i-12:0/i-13:0); Coenzyme A; Cytidine monophosphate; Cytidine triphosphate; Dihydroxyacetone phosphate; Glycerol 3-phosphate; Hydrogen Ion; Isododecanoyl-CoA; LysoPA(i-12:0/0:0); NAD; NADH; PA(i-12:0/a-21:0); PG(16:0/16:0); PGP(i-12:0/a-21:0); Phosphate; Pyrophosphate; Water

References
PMID 16678169, PMID 21173190, PMID 22409430, PMID 16460752, PMID 24549054, PMID 7772607, PMID 14702039, PMID 17974005